Cardiolipin Biosynthesis CL(14:0/22:6(4Z,7Z,10Z,13Z,16Z,19Z)/16:1(9Z)/18:2(9Z,12Z)) (SMP0221365)

Organism: Homo sapiens
Category: Metabolite Pathway / Metabolic

Summary
Cardiolipin (CL) is an important component of the inner mitochondrial membrane where it constitutes about 20% of the total lipid composition. It is essential for the optimal function of numerous enzymes that are involved in mitochondrial energy metabolism (Wikipedia). Cardiolipin biosynthesis occurs mainly in the mitochondria, but there also exists an alternative synthesis route for CDP-diacylglycerol that takes place in the endoplasmic reticulum. This second route may supplement this pathway. All membrane-localized enzymes are coloured dark green in the image. First, dihydroxyacetone phosphate (or glycerone phosphate) from glycolysis is used by the cytosolic enzyme glycerol-3-phosphate dehydrogenase [NAD(+)] to synthesize sn-glycerol 3-phosphate. Second, the mitochondrial outer membrane enzyme glycerol-3-phosphate acyltransferase esterifies an acyl-group to the sn-1 position of sn-glycerol 3-phosphate to form 1-acyl-sn-glycerol 3-phosphate (lysophosphatidic acid or LPA). Third, the enzyme 1-acyl-sn-glycerol-3-phosphate acyltransferase converts LPA into phosphatidic acid (PA or 1,2-diacyl-sn-glycerol 3-phosphate) by esterifying an acyl-group to the sn-2 position of the glycerol backbone. PA is then transferred to the inner mitochondrial membrane to continue cardiolipin synthesis. Fourth, magnesium-dependent phosphatidate cytidylyltransferase catalyzes the conversion of PA into CDP-diacylglycerol. Fifth, CDP-diacylglycerol--glycerol-3-phosphate 3-phosphatidyltransferase synthesizes phosphatidylglycerophosphate (PGP). Sixth, phosphatidylglycerophosphatase and protein-tyrosine phosphatase dephosphorylates PGP to form phosphatidylglycerol (PG). Last, cardiolipin synthase catalyzes the synthesis of cardiolipin by transferring a phosphatidyl group from a second CDP-diacylglycerol to PG. It requires a divalent metal cation cofactor.

Reactions among these elements
1. Dihydroxyacetone phosphate + NADH => Glycerol 3-phosphate + NAD; enzyme: Glycerol-3-phosphate dehydrogenase [NAD(+)], cytoplasmic (GPD1)
2. CDP-DG(14:0/18:1(9Z)) + Glycerol 3-phosphate => PGP(14:0/18:1(9Z)) + Cytidine monophosphate; enzyme: CDP-diacylglycerol--glycerol-3-phosphate 3-phosphatidyltransferase, mitochondrial
3. Tetradecanoyl-CoA  + Glycerol 3-phosphate => Coenzyme A + LysoPA(14:0/0:0); enzyme: Glycerol-3-phosphate acyltransferase (GPAM), glycerol-3-phosphate acyltransferase
4. LysoPA(14:0/0:0) + Oleoyl-CoA => Coenzyme A + PA(14:0/18:1(9Z)); enzyme: 1-Acyl-sn-glycerol-3-phosphate acyltransferase epsilon

Proteins
Glycerol-3-phosphate dehydrogenase [NAD(+)], cytoplasmic (GPD1, P21695); 1-Acyl-sn-glycerol-3-phosphate acyltransferase epsilon (AGPAT5, Q9NUQ2); Phosphatidate cytidylyltransferase 2 (CDS2, O95674); CDP-diacylglycerol--glycerol-3-phosphate 3-phosphatidyltransferase, mitochondrial (PGS1, Q32NB8); Phosphatidylglycerophosphatase and protein-tyrosine phosphatase 1 (PTPMT1, Q8WUK0); Cardiolipin synthase (CRLS1, Q9UJA2); Glycerol-3-phosphate acyltransferase

Genes in the diagram
GPAM

Metabolites
CDP-DG(14:0/18:1(9Z)); Coenzyme A; Cytidine monophosphate; Cytidine triphosphate; Dihydroxyacetone phosphate; Glycerol 3-phosphate; Hydrogen Ion; LysoPA(14:0/0:0); NAD; NADH; Oleoyl-CoA; PA(14:0/18:1(9Z)); PG(16:0/16:0); PGP(14:0/18:1(9Z)); Phosphate; Pyrophosphate; Tetradecanoyl-CoA ; Water

References
PMID 16678169, PMID 21173190, PMID 22409430, PMID 18238778, PMID 24549054, PMID 7772607, PMID 14702039, PMID 17974005